One subsystem of AGORA2 Staphylococcus aureus M1036, a genome-scale metabolic model of Staphylococcus aureus M1036, version 2.01: 17 reactions and 16 genes.

reaction | equation | compartment | EC | gene rule | PMID
ATP phosphoribosyltransferase | ATP + 5-Phospho-alpha-D-ribose 1-diphosphate => Diphosphate + 1-(5-Phosphoribosyl)-ATP | cytosol | 2.4.2.17 | 1158711.3.2264_2.peg | -
phosphoribosyl-ATP pyrophosphatase | H2O + 1-(5-Phosphoribosyl)-ATP => H+ + Diphosphate + 1-(5-Phosphoribosyl)-AMP | cytosol | 3.6.1.31 | 1158711.3.2256_5_4.peg | -
phosphoribosyl-AMP cyclohydrolase | H2O + 1-(5-Phosphoribosyl)-AMP => 1-(5-Phosphoribosyl)-5-[(5-phosphoribosylamino)methylideneamino]imidazole-4-carboxamide | cytosol | 3.5.4.19 | 1158711.3.2256_5_4.peg | -
1-(5-phosphoribosyl)-5-[(5-phosphoribosylamino)methylideneamino)imidazole-4-carboxamide isomerase | 1-(5-Phosphoribosyl)-5-[(5-phosphoribosylamino)methylideneamino]imidazole-4-carboxamide <=> 5-[(5-phospho-1-deoxyribulos-1-ylamino)methylideneamino]-1-(5-phosphoribosyl)imidazole-4-carboxamide | cytosol | 5.3.1.16 | 1158711.3.2258_6.peg | -
Imidazole-glycerol-3-phosphate synthase | L-glutamine + 5-[(5-phospho-1-deoxyribulos-1-ylamino)methylideneamino]-1-(5-phosphoribosyl)imidazole-4-carboxamide => 5-Amino-1-(5-Phospho-D-ribosyl)imidazole-4-carboxamide + D-erythro-1-(Imidazol-4-yl)glycerol 3-phosphate + L-glutamate + H+ | cytosol | 2.4.2.- | 1158711.3.2259_7.peg | -
imidazoleglycerol-phosphate dehydratase | D-erythro-1-(Imidazol-4-yl)glycerol 3-phosphate => H2O + 3-(Imidazol-4-yl)-2-oxopropyl phosphate | cytosol | 4.2.1.19 | 1158711.3.2260_8.peg | -
Histidinol-phosphate aminotransferase (EC 2.6.1.9) | 2-Oxoglutarate + L-Histidinol phosphate <=> L-glutamate + 3-(Imidazol-4-yl)-2-oxopropyl phosphate | cytosol | 2.6.1.9 | U59_RS05870 and U59_RS15665 | -
histidinol-phosphatase | H2O + L-Histidinol phosphate => L-Histidinol + phosphate | cytosol | 3.1.3.15 | - | -
histidinol dehydrogenase | H2O + L-Histidinol + 2 NAD+ => 3 H+ + L-histidine + 2 NADH | cytosol | 1.1.1.23 | 1158711.3.2262_15.peg | -
Histidase | L-histidine => Ammonium + Urocanate | cytosol | 4.3.1.3 | U59_RS15880 | -
Urocanase | H2O + Urocanate => 4-Imidazolone-5-propanoate | cytosol | 4.2.1.49 | U59_RS13960 | -
Imidazolonepropionase | 4-Imidazolone-5-propanoate + H2O => N-Formimidoyl-L-glutamate + H+ | cytosol | 3.5.2.7 | U59_RS13955 | -
formimidoylglutamase | N-Formimidoyl-L-glutamate + H2O + H+ => Formamide + L-glutamate | cytosol | 3.5.3.8 | U59_RS13975 | -
L-histidinol:NAD+ oxidoreductase | L-Histidinol + NAD+ <=> H+ + L-Histidinal + NADH | cytosol | - | U59_RS15670 | -
L-histidinal:NAD+ oxidoreductase | H2O + L-Histidinal + NAD+ => 2 H+ + L-histidine + NADH | cytosol | - | U59_RS15670 | -
Imidazole Acetaldeyde Dehydrogenase | H2O + imidazole-4-acetaldehyde + NAD+ => 2 H+ + imidazol-4-ylacetate + NADH | cytosol | 1.2.1.3 | U59_RS12050 or U59_RS12935 | -
iad[c] amidohydrolase | H2O + Indole-3-acetamide => indole-3-acetate + Ammonium | cytosol | 3.5.1.4 | U59_RS12485 | -

Genes: 1158711.3.2264_2.peg, U59_RS13975, U59_RS15880, 1158711.3.2262_15.peg, U59_RS15670, U59_RS05870, U59_RS15665, 1158711.3.2259_7.peg, 1158711.3.2260_8.peg, U59_RS12050, U59_RS12935, U59_RS12485, U59_RS13955, 1158711.3.2256_5_4.peg, 1158711.3.2258_6.peg, U59_RS13960

Subsystem: Histidine metabolism